One subsystem of BO (cumbof/muODE), a genome-scale metabolic model of an organism or community that the file does not name: 4 reactions and 7 genes.

- Pyruvate + NAD + CoA → CO2 + NADH + Acetyl-CoA in the cytosol. pyruvate:NAD+ 2-oxidoreductase (CoA-acetylating) (EC 1.2.1.104), encoded by CP012938_1_154 or CP012938_1_156 or CP012938_1_1851 or CP012938_1_3211. KEGG R00209; MetaNetX MNXR102425.
- Phosphate + Acetyl-CoA ⇌ CoA + Acetylphosphate in the cytosol. acetyl-CoA:phosphate acetyltransferase (EC 2.3.1.8), encoded by CP012938_1_3726. KEGG R00230; MetaNetX MNXR103319.
- ATP + Acetate ⇌ ADP + Acetylphosphate in the cytosol. ATP:acetate phosphotransferase (EC 2.7.2.1), encoded by CP012938_1_3727 or CP012938_1_920. KEGG R00315; MetaNetX MNXR95269.
- ATP + Propionate ⇌ ADP + Propionyl phosphate in the cytosol. ATP:propanoate phosphotransferase (EC 2.7.2.15, 2.7.2.1), encoded by CP012938_1_3727 or CP012938_1_920. KEGG R01353; MetaNetX MNXR106946.

Genes: CP012938_1_154, CP012938_1_156, CP012938_1_1851, CP012938_1_3211, CP012938_1_3726, CP012938_1_3727, CP012938_1_920

Subsystem: pyruvate fermentation to acetate II